SRR9205927.asm1 (Gibbons-Lab/2021_microbiome_course_data): TCA cycle
Organism: an organism or community that the file does not name
5 reactions and 9 genes.
The model file names no subsystems; reactions are grouped by the subsystem or pathway that their identifiers have in BiGG, VMH, KEGG or MetaCyc, so a group may be only a fragment of its pathway.

1. FRD5, EC 1.3.99.1
   Fumarate + Menaquinol 6 -> Menaquinone 6 + Succinate  (cytosol)

2. 2-oxoglutarate synthase (rev), EC 1.2.7.3
   2-Oxoglutarate + CoA + Oxidized ferredoxin -> H+ + CO2 + Reduced ferredoxin + Succinyl-CoA  (cytosol)
   Genes: k141_96_78 and k141_96_79

3. Pyruvate carboxylase, EC 6.4.1.1
   ATP + Bicarbonate + Pyruvate -> ADP + H+ + Oxaloacetate + Phosphate  (cytosol)
   Genes: k141_20_62 or k141_84_23 or k141_84_24 or k141_91_29 or (k141_84_23 and k141_91_29)

4. Pyruvate dehydrogenase (dihydrolipoamide dehydrogenase) reversible, EC 1.8.1.4
   Dihydrolipoamide + NAD+ -> H+ + Lipoamide + NADH  (cytosol)
   Genes: k141_105_31 or k141_25_27 or k141_56_72

5. Oxoglutarate dehydrogenase (lipoamide), EC 1.2.4.2
   2-Oxoglutarate + H+ + Lipoamide <-> CO2 + S Succinyldihydrolipoamide  (cytosol)